One subsystem of Leaf374 (apachecolab/GEM-Generation-Pipeline), a genome-scale metabolic model of an organism or community that the file does not name: 7 reactions and 7 genes.

- 1-hydroxy-2-methyl-2-(E)-butenyl 4-diphosphate + H+ + Nicotinamide adenine dinucleotide - reduced → Dimethylallyl diphosphate + H_2O + Nicotinamide adenine dinucleotide in the cytosol. 1-hydroxy-2-methyl-2-(E)-butenyl 4-diphosphate reductase (dmpp) (EC 1.17.1.2), encoded by WP_056862554.1 or WP_056904715.1.
- Glyceraldehyde 3-phosphate + H+ + Pyruvate → CO_2 + 1-deoxy-D-xylulose 5-phosphate in the cytosol. 1-deoxy-D-xylulose 5-phosphate synthase (EC 2.2.1.7), encoded by WP_228942100.1.
- 1-deoxy-D-xylulose 5-phosphate + H+ + Nicotinamide adenine dinucleotide phosphate - reduced → 2-C-methyl-D-erythritol 4-phosphate + Nicotinamide adenine dinucleotide phosphate in the cytosol. 1-deoxy-D-xylulose reductoisomerase (EC 1.1.1.267), encoded by WP_228941788.1.
- 2-C-methyl-D-erythritol 4-phosphate + CTP + H+ → 4-(cytidine 5'-diphospho)-2-C-methyl-D-erythritol + Diphosphate in the cytosol. 2-C-methyl-D-erythritol 4-phosphate cytidylyltransferase (EC 2.7.7.60), encoded by WP_228942833.1.
- 4-(cytidine 5'-diphospho)-2-C-methyl-D-erythritol + ATP → 2-phospho-4-(cytidine 5'-diphospho)-2-C-methyl-D-erythritol + ADP + H+ in the cytosol. 4-(cytidine 5'-diphospho)-2-C-methyl-D-erythritol kinase (EC 2.7.1.148), encoded by WP_056904896.1.
- 2-phospho-4-(cytidine 5'-diphospho)-2-C-methyl-D-erythritol → 2-C-methyl-D-erythritol 2,4-cyclodiphosphate + CMP in the cytosol. 2-C-methyl-D-erythritol 2,4-cyclodiphosphate synthase (EC 4.6.1.12), encoded by WP_228942854.1.
- 1-hydroxy-2-methyl-2-(E)-butenyl 4-diphosphate + H+ + Nicotinamide adenine dinucleotide - reduced → H_2O + Isopentenyl diphosphate + Nicotinamide adenine dinucleotide in the cytosol. 1-hydroxy-2-methyl-2-(E)-butenyl 4-diphosphate reductase (ipdp) (EC 1.17.1.2), encoded by WP_056862554.1.

Subsystem: Terpenoid backbone biosynthesis